Terpenoid backbone biosynthesis in Firmicutes bacterium CAG:129
Subsystem of 1263003.0 (lanl/friendlyNets), a genome-scale metabolic model of Firmicutes bacterium CAG:129. It holds 13 reactions and 6 genes.
The model file names no subsystems; reactions are grouped by the subsystem or pathway that their identifiers have in BiGG, VMH, KEGG or MetaCyc, so a group may be only a fragment of its pathway.

- 2-C-methyl-D-erythritol4-phosphate + NADP <-> 1-deoxy-D-xylulose5-phosphate + NADPH + H+ in the cytosol. 1-Deoxy-D-xylulose-5-phosphate isomeroreductase (EC 1.1.1.267), encoded by CCZ46144.1.
- CTP + 2-C-methyl-D-erythritol4-phosphate -> PPi + 4--cytidine5-diphospho-2-C-methyl-D-erythritol in the cytosol. CTP: 2-C-Methyl-D-erythritol 4-phosphate cytidylyltransferase (EC 2.7.7.60), encoded by CCZ46103.1.
- 4--cytidine5-diphospho-2-C-methyl-D-erythritol + ATP -> ADP + H+ + 2-phospho-4--cytidine5-diphospho-2-C-methyl-D-erythritol in the cytosol. ATP:4-(Cytidine 5'-diphospho)-2-C-methyl-D-erythritol 2-phosphotransferase (EC 2.7.1.148), encoded by CCZ46511.1.
- 2-phospho-4--cytidine5-diphospho-2-C-methyl-D-erythritol <-> 2-C-methyl-D-erythritol2-4-cyclodiphosphate + CMP in the cytosol. 2-Phospho-4-(cytidine 5'-diphospho)-2-C-methyl-D-erythritol CMP-lyase (cyclizing) (EC 4.6.1.12), encoded by CCZ46104.1.
- 2 H+ + 2-C-methyl-D-erythritol2-4-cyclodiphosphate + 2 Reducedferredoxin -> H2O + 1-Hydroxy-2-methyl-2-butenyl 4-diphosphate + 2 Oxidizedferredoxin in the cytosol. (E)-4-hydroxy-3-methylbut-2-en-1-yl-diphosphate:oxidized ferredoxinoxidoreductase (hydrating) (EC 1.17.7.1), no gene assigned.
- 1-Hydroxy-2-methyl-2-butenyl 4-diphosphate + NADH + H+ -> DMAPP + H2O + NAD in the cytosol. 1-hydroxy-2-methyl-2-(E)-butenyl 4-diphosphate reductase (dmpp) (EC 1.17.1.2), encoded by CCZ46100.1.
- Isopentenyldiphosphate + DMAPP -> Geranyldiphosphate + PPi + H+ in the cytosol. Dimethylallyl-diphosphate:isopentenyl-diphosphate (EC 2.5.1.1), no gene assigned.
- Isopentenyldiphosphate + Geranyldiphosphate -> PPi + H+ + Farnesyldiphosphate in the cytosol. Geranyl-diphosphate:isopentenyl-diphosphate geranyltrans-transferase (EC 2.5.1.10), no gene assigned.
- 4 Isopentenyldiphosphate + Farnesyldiphosphate -> 4 PPi + 4 H+ + all-trans-Heptaprenyl diphosphate in the cytosol. (2E,6E)-farnesyl-diphosphate:isopentenyl-diphosphate farnesyltranstransferase (adding 4 isopentenyl units) (EC 2.5.1.30), encoded by CCZ45790.1.
- NADPH + H+ + 1-Hydroxy-2-methyl-2-butenyl 4-diphosphate -> H2O + NADP + Isopentenyldiphosphate in the cytosol. isopentenyl-diphosphate:NAD(P)+ oxidoreductase (EC 1.17.1.2), encoded by CCZ46100.1.
- 7 Isopentenyldiphosphate + trans,trans,cis-Geranylgeranyl diphosphate -> 7 PPi + 7 H+ + Bactoprenyl diphosphate in the cytosol. (2E,6E)-farnesyl-diphosphate:isopentenyl-diphosphate cistransferase (adding 8 isopentenyl units) (EC 2.5.1.31), no gene assigned.
- 2 NADPH + 2 H+ + HMG-CoA -> Mevalonic acid + 2 NADP + CoA in the cytosol. (R)-Mevalonate:NADP+ oxidoreductase (CoA acylating) (EC 1.1.1.34), no gene assigned.
- ATP + H+ + Isopentenyl phosphate -> ADP + Isopentenyldiphosphate in the cytosol. isopentenyl phosphate kinase (EC 2.7.4.-, 2.7.4.26), no gene assigned.